One subsystem of Thioalkalivibrio_SEED_model (Leosair/MetNet), a genome-scale metabolic model of an organism or community that the file does not name: 3 reactions and 4 genes.
The model file names no subsystems; reactions are grouped by the subsystem or pathway that their identifiers have in BiGG, VMH, KEGG or MetaCyc, so a group may be only a fragment of its pathway.

1. thiosulfate:cyanide sulfurtranserase, EC 2.8.1.1
   HCN + H2S2O3 ⇌ H+ + Sulfite + Thiocyanate  (cytosol_0)
   Genes: fig.6666666.1085954.peg.272

2. hydrogen-sulfide:NADP+ oxidoreductase, EC 1.8.1.2, 1.8.2.2
   3 H2O + 3 NADP + H2S ⇌ 3 NADPH + 3 H+ + Sulfite  (cytosol_0)
   Genes: fig.6666666.1085954.peg.603 and fig.6666666.1085954.peg.1448

3. adenosine 3 5 bisphosphate sulfite oxidized thioredoxin oxidoreductase 3 phosphoadenosine 5 phosphosulfate forming, EC 1.8.4.8
   3-phosphoadenylylsulfate + trdrd → Adenosine 3-5-bisphosphate + H+ + Sulfite + trdox  (cytosol_0)
   Genes: fig.6666666.1085954.peg.1680 and unknown gene

Genes: fig.6666666.1085954.peg.272, fig.6666666.1085954.peg.1680, fig.6666666.1085954.peg.603, fig.6666666.1085954.peg.1448

Subsystem: Sulfur metabolism